Alanine and Aspartate Metabolism in an organism or community that the file does not name
Subsystem of P1_D11 (Mvgnu/glyclact), a genome-scale metabolic model of an organism or community that the file does not name. It holds 9 reactions and 14 genes.
The model file names no subsystems; reactions are grouped by the subsystem or pathway that their identifiers have in BiGG, VMH, KEGG or MetaCyc, so a group may be only a fragment of its pathway.

- L-Alanine ⇌ D-Alanine in the cytosol. Alanine racemase (EC 5.1.1.1), encoded by IFHBDIEI_04160 or IFHBDIEI_04344 or IFHBDIEI_04432.
- D-Alanine + FAD + H2O → FADH2 + Ammonium + Pyruvate in the cytosol. D-Amino acid dehydrogenase (EC 1.4.99.1), encoded by IFHBDIEI_04343.
- 2-Oxoglutarate + L-Alanine ⇌ L-Glutamate + Pyruvate in the cytosol. L-alanine transaminase (EC 2.6.1.2), encoded by IFHBDIEI_02432 or IFHBDIEI_02511.
- 2-Oxoglutarate + L-Aspartate ⇌ L-Glutamate + Oxaloacetate in the cytosol. Aspartate transaminase (EC 2.6.1.1), encoded by IFHBDIEI_01221 or IFHBDIEI_01532 or IFHBDIEI_02328 or IFHBDIEI_02465.
- L-Asparagine + H2O → L-Aspartate + Ammonium in the periplasm. L-asparaginase (EC 3.5.1.1, 3.5.1.38, 3.5.5.4), encoded by IFHBDIEI_04358.
- L-Asparagine + H2O → L-Aspartate + Ammonium in the cytosol. L-asparaginase (EC 3.5.1.1, 3.5.1.38, 3.5.5.4), encoded by IFHBDIEI_01608 or IFHBDIEI_04358.
- L-Aspartate + ATP + L-Glutamine + H2O → AMP + L-Asparagine + L-Glutamate + H+ + Diphosphate in the cytosol. Asparagine synthase (glutamine-hydrolysing) (EC 6.3.5.4), encoded by IFHBDIEI_04086.
- L-Aspartate + ATP + Ammonium → AMP + L-Asparagine + H+ + Diphosphate in the cytosol. Asparagine synthetase (EC 6.3.1.1, 6.3.5.4), encoded by IFHBDIEI_04086.
- L-Aspartate → Fumarate + Ammonium in the cytosol. L-aspartase (EC 4.3.1.1), encoded by IFHBDIEI_02239.